Sulfur cycle - Granulibacter bethesdensis NIH3.1
KEGG pathway gbc01320
Organism: Granulibacter bethesdensis NIH3.1 (Prokaryotes > Bacteria > Alphaproteobacteria > Granulibacter)
Derived from the reference map by orthology, which does not show that the pathway is active here.
Class: Pathway map

## Assimilatory sulfate reduction, sulfate => H2S (module M00176, complete in this genome)
Step 1: Sulfate => Adenylyl sulfate. ATP + Sulfate <=> Diphosphate + Adenylyl sulfate (R00529, EC 2.7.7.4). Catalysed by bifunctional enzyme CysN/CysC: GbCGDNIH3_2160; sulfate adenylyltransferase subunit 2: GbCGDNIH3_1847.
Step 2: Adenylyl sulfate => 3'-Phosphoadenylyl sulfate. ATP + Adenylyl sulfate <=> ADP + 3'-Phosphoadenylyl sulfate (R00509, EC 2.7.1.25). Catalysed by bifunctional enzyme CysN/CysC: GbCGDNIH3_2160.
Step 3: 3'-Phosphoadenylyl sulfate => Sulfite. Thioredoxin + 3'-Phosphoadenylyl sulfate <=> Thioredoxin disulfide + Sulfite + Adenosine 3',5'-bisphosphate (R02021, EC 1.8.4.8). Catalysed by phosphoadenosine phosphosulfate reductase: GbCGDNIH3_0530.
Step 4: Sulfite => Hydrogen sulfide. Hydrogen sulfide + 6 Oxidized ferredoxin + 3 H2O <=> Sulfite + 6 Reduced ferredoxin + 6 H+ (R00859, EC 1.8.7.1). Catalysed by sulfite reductase (ferredoxin): GbCGDNIH3_0909.

## Further reactions
* Thiosulfate => Tetrathionate. 2 Thiosulfate + 2 Ferricytochrome c <=> Tetrathionate + 2 Ferrocytochrome c (R00029, EC 1.8.2.2). Catalysed by thiosulfate dehydrogenase: GbCGDNIH3_5011.
* Thiosulfate => Sulfate. Thiosulfate + 5 H2O + 8 Ferricytochrome c <=> 2 Sulfate + 8 Ferrocytochrome c + 10 H+ (R10151). Catalysed by sulfur-oxidizing protein SoxY: GbCGDNIH3_2319.
* Hydrogen sulfide => L-Cysteine. O-Acetyl-L-serine + Hydrogen sulfide <=> L-Cysteine + Acetate (R00897, EC 2.5.1.47). Catalysed by cysteine synthase: GbCGDNIH3_0906, GbCGDNIH3_1397.

## Modules complete in this genome
* Cysteine biosynthesis, serine => cysteine (M00021)
* Assimilatory sulfate reduction, sulfate => H2S (M00176)
